Pathway: Histidine metabolism - Burkholderia sp. KJ006
KEGG pathway buk00340
Organism: Burkholderia sp. KJ006 (Prokaryotes > Bacteria > Betaproteobacteria > Burkholderia)
Projected from a reference pathway through KEGG orthologs, so not all of it need apply to this organism.
Class: Metabolism > Amino acid metabolism

Histidine degradation, histidine => N-formiminoglutamate => glutamate (module M00045, complete in this genome):
(1) L-Histidine => Urocanate. L-Histidine <=> Urocanate + Ammonia (R01168, EC 4.3.1.3). Catalysed by histidine ammonia-lyase: MYA_5457, MYA_1959.
(2) Urocanate => 4-Imidazolone-5-propanoate. 4-Imidazolone-5-propanoate <=> Urocanate + H2O (R02914, EC 4.2.1.49). Catalysed by urocanate hydratase: MYA_1957.
(3) 4-Imidazolone-5-propanoate => N-Formimino-L-glutamate. 4-Imidazolone-5-propanoate + H2O <=> N-Formimino-L-glutamate (R02288, EC 3.5.2.7). Catalysed by imidazolonepropionase: MYA_1955.
(4) N-Formimino-L-glutamate => N-Formyl-L-glutamate. N-Formimino-L-glutamate + H2O <=> N-Formyl-L-glutamate + Ammonia (R02286, EC 3.5.3.13). Catalysed by formimidoylglutamate deiminase: MYA_1954.
(5) N-Formyl-L-glutamate => L-Glutamate. N-Formyl-L-glutamate + H2O <=> Formate + L-Glutamate (R00525, EC 3.5.1.68). Catalysed by N-formylglutamate deformylase: MYA_1953.

Histidine biosynthesis, PRPP => histidine (module M00026, partly present):
(1) 5-Phospho-alpha-D-ribose 1-diphosphate <=> 1-(5-Phospho-D-ribosyl)-ATP. 1-(5-Phospho-D-ribosyl)-ATP + Diphosphate <=> ATP + 5-Phospho-alpha-D-ribose 1-diphosphate (R01071, EC 2.4.2.17). Catalysed by ATP phosphoribosyltransferase: MYA_0343; ATP phosphoribosyltransferase regulatory subunit: MYA_1592.
(2) 1-(5-Phospho-D-ribosyl)-ATP => Phosphoribosyl-AMP. 1-(5-Phospho-D-ribosyl)-ATP + H2O <=> Phosphoribosyl-AMP + Diphosphate (R04035, EC 3.6.1.31). Catalysed by phosphoribosyl-ATP pyrophosphohydrolase: MYA_0351.
(3) Phosphoribosyl-AMP => 5-(5-Phospho-D-ribosylaminoformimino)-1-(5-phosphoribosyl)-imidazole-4-carboxamide. Phosphoribosyl-AMP + H2O <=> 5-(5-Phospho-D-ribosylaminoformimino)-1-(5-phosphoribosyl)-imidazole-4-carboxamide (R04037, EC 3.5.4.19). Catalysed by phosphoribosyl-AMP cyclohydrolase: MYA_0350.
(4) 5-(5-Phospho-D-ribosylaminoformimino)-1-(5-phosphoribosyl)-imidazole-4-carboxamide <=> N-(5'-Phospho-D-1'-ribulosylformimino)-5-amino-1-(5''-phospho-D-ribosyl)-4-imidazolecarboxamide (R04640, EC 5.3.1.16). Catalysed by phosphoribosylformimino-5-aminoimidazole carboxamide ribotide isomerase: MYA_0349.
(5) N-(5'-Phospho-D-1'-ribulosylformimino)-5-amino-1-(5''-phospho-D-ribosyl)-4-imidazolecarboxamide => D-erythro-1-(Imidazol-4-yl)glycerol 3-phosphate. N-(5'-Phospho-D-1'-ribulosylformimino)-5-amino-1-(5''-phospho-D-ribosyl)-4-imidazolecarboxamide + L-Glutamine <=> D-erythro-1-(Imidazol-4-yl)glycerol 3-phosphate + 1-(5'-Phosphoribosyl)-5-amino-4-imidazolecarboxamide + L-Glutamate (R04558, EC 4.3.2.10). Catalysed by imidazole glycerol-phosphate synthase subunit HisH: MYA_0348.
(6) D-erythro-1-(Imidazol-4-yl)glycerol 3-phosphate => 3-(Imidazol-4-yl)-2-oxopropyl phosphate. D-erythro-1-(Imidazol-4-yl)glycerol 3-phosphate <=> 3-(Imidazol-4-yl)-2-oxopropyl phosphate + H2O (R03457, EC 4.2.1.19). Catalysed by imidazoleglycerol-phosphate dehydratase: MYA_0346.
(7) 3-(Imidazol-4-yl)-2-oxopropyl phosphate <=> L-Histidinol phosphate. L-Histidinol phosphate + 2-Oxoglutarate <=> 3-(Imidazol-4-yl)-2-oxopropyl phosphate + L-Glutamate (R03243, EC 2.6.1.9). Catalysed by histidinol-phosphate aminotransferase: MYA_2566, MYA_0345, MYA_4283.
(8) L-Histidinol phosphate => L-Histidinol. Reaction R03013. No gene is listed for this step.
(9) L-Histidinol => L-Histidinal. L-Histidinol + NAD+ <=> L-Histidinal + NADH + H+ (R03012, EC 1.1.1.23). Catalysed by histidinol dehydrogenase: MYA_0344.
(10) L-Histidinal => L-Histidine. L-Histidinal + H2O + NAD+ <=> L-Histidine + NADH + H+ (R01163, EC 1.1.1.23). Catalysed by histidinol dehydrogenase: MYA_0344.

Further reactions:
  L-Histidine => Hercynine. L-Histidine + 3 S-Adenosyl-L-methionine + H+ <=> Hercynine + 3 S-Adenosyl-L-homocysteine (R01169, EC 2.1.1.44). Catalysed by L-histidine Nalpha-methyltransferase: MYA_0019.
  Imidazole-4-acetaldehyde => Imidazole-4-acetate. Imidazole-4-acetaldehyde + NAD+ + H2O <=> Imidazole-4-acetate + NADH + H+ (R04065, EC 1.2.1.3). Catalysed by aldehyde dehydrogenase (NAD+): MYA_2191, MYA_5986, MYA_1560, MYA_5807.

Modules complete in this genome:
  Histidine degradation, histidine => N-formiminoglutamate => glutamate (M00045)
